One subsystem of azospira_genomic (mishakula-group/community_sampling), a genome-scale metabolic model of an organism or community that the file does not name: 28 reactions and 5 genes.
The model file names no subsystems; reactions are grouped by the subsystem or pathway that their identifiers have in BiGG, VMH, KEGG or MetaCyc, so a group may be only a fragment of its pathway.

1. methionine aminotransferase, EC 2.6.1.1, 2.6.1.57, 2.6.1.5, 2.6.1.27
   L-Tyrosine0 [oryzae_c] + 4-methylthio 2-oxobutyrate0 [oryzae_c] + 0.01 oryzae_rxn11208_oryzae_c0_oryzae_c upper bound [fraction_reaction] <-> L-Methionine0 [oryzae_c] + p-hydroxyphenylpyruvate0 [oryzae_c] + 0.01 oryzae_rxn11208_oryzae_c0_oryzae_c lower bound [fraction_reaction]
   Genes: oryzae_NC_016616_1_2006561_2005374 or oryzae_NC_016616_1_2593136_2591949

2. L-tyrosine:2-oxoglutarate aminotransferase, EC 2.6.1.57
   2-Oxoglutarate0 [oryzae_c] + L-Tyrosine0 [oryzae_c] + 0.01 oryzae_TYRTA_oryzae_c upper bound [fraction_reaction] <-> L-Glutamate0 [oryzae_c] + p-hydroxyphenylpyruvate0 [oryzae_c] + 0.01 oryzae_TYRTA_oryzae_c lower bound [fraction_reaction]
   Genes: oryzae_NC_016616_1_2006561_2005374 or oryzae_NC_016616_1_2593136_2591949

3. L-Aspartate:2-oxoglutarate aminotransferase, EC 2.6.1.1, 2.6.1.57, 2.6.1.27
   2-Oxoglutarate0 [oryzae_c] + L-Aspartate0 [oryzae_c] + 0.01 oryzae_ASPATh_oryzae_c upper bound [fraction_reaction] <-> L-Glutamate0 [oryzae_c] + Oxaloacetate0 [oryzae_c] + 0.01 oryzae_ASPATh_oryzae_c lower bound [fraction_reaction]
   Genes: oryzae_NC_016616_1_2006561_2005374 or oryzae_NC_016616_1_2593136_2591949

4. L-Tryptophan:2-oxoglutarate aminotransferase, EC 2.6.1.1, 2.6.1.57, 2.6.1.27
   2-Oxoglutarate0 [oryzae_c] + L-Tryptophan0 [oryzae_c] + 0.01 oryzae_TRPTA_oryzae_c upper bound [fraction_reaction] <-> L-Glutamate0 [oryzae_c] + Indolepyruvate0 [oryzae_c] + 0.01 oryzae_TRPTA_oryzae_c lower bound [fraction_reaction]
   Genes: oryzae_NC_016616_1_2006561_2005374 or oryzae_NC_016616_1_2593136_2591949

5. L-Phenylalanine:2-oxoglutarate aminotransferase, EC 2.6.1.57
   2-Oxoglutarate0 [oryzae_c] + L-Phenylalanine0 [oryzae_c] + 0.01 oryzae_rxn00493_oryzae_c0_oryzae_c upper bound [fraction_reaction] <-> L-Glutamate0 [oryzae_c] + Phenylpyruvate0 [oryzae_c] + 0.01 oryzae_rxn00493_oryzae_c0_oryzae_c lower bound [fraction_reaction]
   Genes: oryzae_NC_016616_1_2006561_2005374 or oryzae_NC_016616_1_2593136_2591949

6. L-Cysteine:2-oxoglutarate aminotransferase, EC 2.6.1.1, 2.6.1.57, 2.6.1.27
   2-Oxoglutarate0 [oryzae_c] + L-Cysteine0 [oryzae_c] + 0.01 oryzae_CYSAT_oryzae_c upper bound [fraction_reaction] <-> L-Glutamate0 [oryzae_c] + Mercaptopyruvate0 [oryzae_c] + 0.01 oryzae_CYSAT_oryzae_c lower bound [fraction_reaction]
   Genes: oryzae_NC_016616_1_2006561_2005374 or oryzae_NC_016616_1_2593136_2591949

7. L-cysteate:2-oxoglutarate aminotransferase, EC 2.6.1.1, 2.6.1.57, 2.6.1.27
   2-Oxoglutarate0 [oryzae_c] + L-Cysteate0 [oryzae_c] + 0.01 oryzae_AATC_oryzae_c upper bound [fraction_reaction] <-> L-Glutamate0 [oryzae_c] + 3-Sulfopyruvate0 [oryzae_c] + 0.01 oryzae_AATC_oryzae_c lower bound [fraction_reaction]
   Genes: oryzae_NC_016616_1_2006561_2005374 or oryzae_NC_016616_1_2593136_2591949

8. 3-sulfino-L-alanine:2-oxoglutarate aminotransferase, EC 2.6.1.1, 2.6.1.57, 2.6.1.27
   2-Oxoglutarate0 [oryzae_c] + 3-Sulfinoalanine0 [oryzae_c] + 0.01 oryzae_rxn01906_oryzae_c0_oryzae_c upper bound [fraction_reaction] <-> L-Glutamate0 [oryzae_c] + 3-Sulfinopyruvate0 [oryzae_c] + 0.01 oryzae_rxn01906_oryzae_c0_oryzae_c lower bound [fraction_reaction]
   Genes: oryzae_NC_016616_1_2006561_2005374 or oryzae_NC_016616_1_2593136_2591949

9. 5-Hydroxy-L-tryptophan:2-oxoglutarate aminotransferase, EC 2.6.1.1, 2.6.1.57, 2.6.1.27
   2-Oxoglutarate0 [oryzae_c] + 5-Hydroxy-L-tryptophan0 [oryzae_c] + 0.01 oryzae_rxn01947_oryzae_c0_oryzae_c upper bound [fraction_reaction] <-> L-Glutamate0 [oryzae_c] + 5-Hydroxyindolepyruvate0 [oryzae_c] + 0.01 oryzae_rxn01947_oryzae_c0_oryzae_c lower bound [fraction_reaction]
   Genes: oryzae_NC_016616_1_2006561_2005374 or oryzae_NC_016616_1_2593136_2591949

10. R07396, EC 2.6.1.57
   L-Glutamate0 [oryzae_c] + 4-methylthio 2-oxobutyrate0 [oryzae_c] + 0.01 oryzae_ARAT_oryzae_c upper bound [fraction_reaction] <-> 2-Oxoglutarate0 [oryzae_c] + L-Methionine0 [oryzae_c] + 0.01 oryzae_ARAT_oryzae_c lower bound [fraction_reaction]
   Genes: oryzae_NC_016616_1_2006561_2005374 or oryzae_NC_016616_1_2593136_2591949

11. L-erythro-4-hydroxyglutamate:2-oxoglutarate aminotransferase, EC 2.6.1.1, 2.6.1.57, 2.6.1.27
   2-Oxoglutarate0 [oryzae_c] + L-erythro-4-Hydroxyglutamate0 [oryzae_c] + 0.01 oryzae_rxn15507_oryzae_c0_oryzae_c upper bound [fraction_reaction] <-> L-Glutamate0 [oryzae_c] + D-4-Hydroxy-2-oxoglutarate0 [oryzae_c] + 0.01 oryzae_rxn15507_oryzae_c0_oryzae_c lower bound [fraction_reaction]
   Genes: oryzae_NC_016616_1_2006561_2005374 or oryzae_NC_016616_1_2593136_2591949

12. L-arogenate:2-oxoglutarate aminotransferase, EC 2.6.1.57
   Oxaloacetate0 [oryzae_c] + Pretyrosine0 [oryzae_c] + 0.01 oryzae_rxn01270_oryzae_c0_oryzae_c upper bound [fraction_reaction] <-> L-Aspartate0 [oryzae_c] + Prephenate0 [oryzae_c] + 0.01 oryzae_rxn01270_oryzae_c0_oryzae_c lower bound [fraction_reaction]
   Genes: oryzae_NC_016616_1_133158_134297 or oryzae_NC_016616_1_2006561_2005374 or oryzae_NC_016616_1_2593136_2591949

13. ethanol:NAD+ oxidoreductase, EC 1.1.1.1
   NAD0 [oryzae_c] + Ethanol0 [oryzae_c] + 0.01 oryzae_ALCD2ir_oryzae_c upper bound [fraction_reaction] <-> H+0 [oryzae_c] + NADH0 [oryzae_c] + Acetaldehyde0 [oryzae_c] + 0.01 oryzae_ALCD2ir_oryzae_c lower bound [fraction_reaction]
   Genes: oryzae_NC_016616_1_2369822_2368815

14. Glycerol:NAD+ oxidoreductase, EC 1.1.1.1
   NAD0 [oryzae_c] + Glycerol0 [oryzae_c] + 0.01 oryzae_ALCD19_oryzae_c upper bound [fraction_reaction] <-> H+0 [oryzae_c] + NADH0 [oryzae_c] + D-Glyceraldehyde0 [oryzae_c] + 0.01 oryzae_ALCD19_oryzae_c lower bound [fraction_reaction]
   Genes: oryzae_NC_016616_1_2241610_2242659 or oryzae_NC_016616_1_2369822_2368815

15. retinol:NAD+ oxidoreductase, EC 1.1.1.1
   NAD0 [oryzae_c] + Retinol0 [oryzae_c] + 0.01 oryzae_RDH1_oryzae_c upper bound [fraction_reaction] <-> H+0 [oryzae_c] + NADH0 [oryzae_c] + Retinal0 [oryzae_c] + 0.01 oryzae_RDH1_oryzae_c lower bound [fraction_reaction]
   Genes: oryzae_NC_016616_1_2369822_2368815

16. Propane-1,3-diol:NAD+ 1-oxidoreductase, EC 1.1.1.1
   H+0 [oryzae_c] + NADH0 [oryzae_c] + Propanal0 [oryzae_c] + 0.01 oryzae_ALCD3_oryzae_c upper bound [fraction_reaction] <-> NAD0 [oryzae_c] + Optal0 [oryzae_c] + 0.01 oryzae_ALCD3_oryzae_c lower bound [fraction_reaction]
   Genes: oryzae_NC_016616_1_2369822_2368815

17. Phenylethylalcohol:NAD+ oxidoreductase, EC 1.1.1.1
   NAD0 [oryzae_c] + 2-phenylethanol0 [oryzae_c] + 0.01 oryzae_ALCD25xi_oryzae_c upper bound [fraction_reaction] <-> H+0 [oryzae_c] + NADH0 [oryzae_c] + alpha-Tolualdehyde0 [oryzae_c] + 0.01 oryzae_ALCD25xi_oryzae_c lower bound [fraction_reaction]
   Genes: oryzae_NC_016616_1_2369822_2368815

18. 4-Hydroxyphenylethanol:NAD+ oxidoreductase, EC 1.1.1.1
   NAD0 [oryzae_c] + Tyrosol0 [oryzae_c] + 0.01 oryzae_rxn02996_oryzae_c0_oryzae_c upper bound [fraction_reaction] <-> H+0 [oryzae_c] + NADH0 [oryzae_c] + 4-Hydroxyphenylacetaldehyde0 [oryzae_c] + 0.01 oryzae_rxn02996_oryzae_c0_oryzae_c lower bound [fraction_reaction]
   Genes: oryzae_NC_016616_1_2369822_2368815

19. R04805, EC 1.1.1.1
   NAD0 [oryzae_c] + 5beta-Cholestane-3alpha,7alpha,26-triol0 [oryzae_c] + 0.01 oryzae_rxn03282_oryzae_c0_oryzae_c upper bound [fraction_reaction] <-> H+0 [oryzae_c] + NADH0 [oryzae_c] + 3alpha,7alpha-Dihydroxy-5betaholestan-26-al0 [oryzae_c] + 0.01 oryzae_rxn03282_oryzae_c0_oryzae_c lower bound [fraction_reaction]
   Genes: oryzae_NC_016616_1_2369822_2368815

20. 3,4-dihydroxyphenylethyleneglycol:NAD+ oxidoreductase, EC 1.1.1.1
   NAD0 [oryzae_c] + 3,4-Dihydroxyphenylethyleneglycol0 [oryzae_c] + 0.01 oryzae__34DHOXPEGOX_oryzae_c upper bound [fraction_reaction] <-> H+0 [oryzae_c] + NADH0 [oryzae_c] + 3,4-Dihydroxymandelaldehyde0 [oryzae_c] + 0.01 oryzae__34DHOXPEGOX_oryzae_c lower bound [fraction_reaction]
   Genes: oryzae_NC_016616_1_2369822_2368815

21. 3-Methylbutanol:NAD(P) oxidoreductase, EC 1.1.1.1
   NAD0 [oryzae_c] + Isoamyl alcohol0 [oryzae_c] + 0.01 oryzae_rxn03955_oryzae_c0_oryzae_c upper bound [fraction_reaction] <-> H+0 [oryzae_c] + NADH0 [oryzae_c] + 3-Methylbutanal0 [oryzae_c] + 0.01 oryzae_rxn03955_oryzae_c0_oryzae_c lower bound [fraction_reaction]
   Genes: oryzae_NC_016616_1_2369822_2368815

22. 1-hydroxymethylnaphthalene:NAD+ oxidoreductase, EC 1.1.1.1
   NAD0 [oryzae_c] + 1-Naphthalenemethanol0 [oryzae_c] + 0.01 oryzae_rxn04726_oryzae_c0_oryzae_c upper bound [fraction_reaction] <-> H+0 [oryzae_c] + NADH0 [oryzae_c] + 1-Naphthaldehyde0 [oryzae_c] + 0.01 oryzae_rxn04726_oryzae_c0_oryzae_c lower bound [fraction_reaction]
   Genes: oryzae_NC_016616_1_2369822_2368815

23. (2-naphthyl)methanol:NAD+ oxidoreductase, EC 1.1.1.1
   NAD0 [oryzae_c] + (2-Naphthyl)methanol0 [oryzae_c] + 0.01 oryzae_rxn04736_oryzae_c0_oryzae_c upper bound [fraction_reaction] <-> H+0 [oryzae_c] + NADH0 [oryzae_c] + 2-Naphthaldehyde0 [oryzae_c] + 0.01 oryzae_rxn04736_oryzae_c0_oryzae_c lower bound [fraction_reaction]
   Genes: oryzae_NC_016616_1_2369822_2368815

24. alcophosphamide:NAD+ oxidoreductase, EC 1.1.1.1
   H+0 [oryzae_c] + NADH0 [oryzae_c] + Aldophosphamide0 [oryzae_c] + 0.01 oryzae_rxn11809_oryzae_c0_oryzae_c upper bound [fraction_reaction] <-> NAD0 [oryzae_c] + Alcophosphamide0 [oryzae_c] + 0.01 oryzae_rxn11809_oryzae_c0_oryzae_c lower bound [fraction_reaction]
   Genes: oryzae_NC_016616_1_2369822_2368815

25. 2-phenyl-1,3-propanediol monocarbamate:NAD+ oxidoreductase, EC 1.1.1.1
   NAD0 [oryzae_c] + 2-Phenyl-1,3-propanediol monocarbamate0 [oryzae_c] + 0.01 oryzae_rxn11834_oryzae_c0_oryzae_c upper bound [fraction_reaction] <-> H+0 [oryzae_c] + NADH0 [oryzae_c] + 3-Carbamoyl-2-phenylpropionaldehyde0 [oryzae_c] + 0.01 oryzae_rxn11834_oryzae_c0_oryzae_c lower bound [fraction_reaction]
   Genes: oryzae_NC_016616_1_2369822_2368815

26. 4-hydroxy-5-phenyltetrahydro-1,3-oxazin-2-one:NAD+ oxidoreductase, EC 1.1.1.1
   NAD0 [oryzae_c] + 4-Hydroxy-5-phenyltetrahydro-1,3-oxazin-2-one0 [oryzae_c] + 0.01 oryzae_rxn11838_oryzae_c0_oryzae_c upper bound [fraction_reaction] <-> H+0 [oryzae_c] + NADH0 [oryzae_c] + 5-Phenyl-1,3-oxazinane-2,4-dione0 [oryzae_c] + 0.01 oryzae_rxn11838_oryzae_c0_oryzae_c lower bound [fraction_reaction]
   Genes: oryzae_NC_016616_1_2369822_2368815

27. trans-3-Chloro-2-propene-1-ol:NAD+ oxidoreductase, EC 1.1.1.1
   NAD0 [oryzae_c] + trans-3-Chloro-2-propene-1-ol0 [oryzae_c] + 0.01 oryzae_rxn14054_oryzae_c0_oryzae_c upper bound [fraction_reaction] <-> H+0 [oryzae_c] + NADH0 [oryzae_c] + 3-Chloroallyl aldehyde0 [oryzae_c] + 0.01 oryzae_rxn14054_oryzae_c0_oryzae_c lower bound [fraction_reaction]
   Genes: oryzae_NC_016616_1_2369822_2368815

28. cis-3-chloro-2-propene-1-ol:NAD+ oxidoreductase, EC 1.1.1.1
   NAD0 [oryzae_c] + cis-3-Chloro-2-propene-1-ol0 [oryzae_c] + 0.01 oryzae_rxn14089_oryzae_c0_oryzae_c upper bound [fraction_reaction] <-> H+0 [oryzae_c] + NADH0 [oryzae_c] + cis-3-Chloroallyl aldehyde0 [oryzae_c] + 0.01 oryzae_rxn14089_oryzae_c0_oryzae_c lower bound [fraction_reaction]
   Genes: oryzae_NC_016616_1_2369822_2368815

Genes: oryzae_NC_016616_1_2006561_2005374, oryzae_NC_016616_1_2593136_2591949, oryzae_NC_016616_1_2369822_2368815, oryzae_NC_016616_1_2241610_2242659, oryzae_NC_016616_1_133158_134297

Subsystem: L-tyrosine degradation III